One subsystem of SRR9220356.asm1 (Gibbons-Lab/2021_microbiome_course_data), a genome-scale metabolic model of an organism or community that the file does not name: 73 reactions and 3 genes.
The model file names no subsystems; reactions are grouped by the subsystem or pathway that their identifiers have in BiGG, VMH, KEGG or MetaCyc, so a group may be only a fragment of its pathway.

reaction | equation | compartment | EC | gene rule | PMID
3 Hydroxyacyl ACPCoA Transacylase | (R)-3-Hydroxyoctanoyl-[acyl-carrier protein] + Coenzyme A <=> Acyl carrier protein + (R)-Hydroxyoctanoyl-CoA | cytosol | - | - | -
R hydroxy acyl CoA thioesterase  C80 | (R)-Hydroxyoctanoyl-CoA + H2O => 3 hydroxyoctanoic acid + Coenzyme A + H+ | cytosol | - | k141_115_51 | -
R 3 Hydroxyacid Acyl CoA Synthetase  C80 | 3 hydroxyoctanoic acid + ATP + Coenzyme A => (R)-Hydroxyoctanoyl-CoA + AMP + Diphosphate | cytosol | - | k141_95_301 | -
3R  3 Hydroxyacyl CoANADP oxidoreductase | 3-Oxooctanoyl-CoA + H+ + Nicotinamide adenine dinucleotide phosphate - reduced <=> (R)-Hydroxyoctanoyl-CoA + Nicotinamide adenine dinucleotide phosphate | cytosol | 1.1.1.36 | k141_98_590 | -
R 3 Hydroxyacid Acyl CoA Synthetase  C40 | ATP + (R)-3-Hydroxybutanoate + Coenzyme A => (R)-3-Hydroxybutyryl-CoA + AMP + Diphosphate | cytosol | - | k141_95_301 | -
3 Hydroxy 4 Acetylthiobutanoyl CoA Hydrolase | 3 Hydroxy 4 acetylthiobutanyl CoA + H2O => 3 Hydroxy 4 acetylthiobutanoic acid + Coenzyme A + H+ | cytosol | - | k141_115_51 | -
3R  3 Hydroxyacyl CoANADP oxidoreductase | 3-Oxodecanoyl-CoA + H+ + Nicotinamide adenine dinucleotide phosphate - reduced <=> (R)-Hydroxydecanoyl-CoA + Nicotinamide adenine dinucleotide phosphate | cytosol | 1.1.1.36 | k141_98_590 | -
R hydroxy acyl CoA thioesterase  C100 | (R)-Hydroxydecanoyl-CoA + H2O => 3 hydroxydecanoic acid + Coenzyme A + H+ | cytosol | - | k141_115_51 | -
R 3 Hydroxyacid Acyl CoA Synthetase  C100 | 3 hydroxydecanoic acid + ATP + Coenzyme A => (R)-Hydroxydecanoyl-CoA + AMP + Diphosphate | cytosol | - | k141_95_301 | -
3R  3 Hydroxyacyl CoANADP oxidoreductase | 3 oxo 4Z decenoyl CoA + H+ + Nicotinamide adenine dinucleotide phosphate - reduced <=> 3 Hydroxy 4Z decenoyl CoA + Nicotinamide adenine dinucleotide phosphate | cytosol | - | k141_98_590 | -
3 hydroxyacyl Coa dehydratase   R  3 hydroxy  4Z  decenyl CoA | 3 Hydroxy 4Z decenoyl CoA <=> 2 trans 4 cis decadienoyl CoA + H2O | cytosol | - | - | -
R hydroxy phenyl acyl CoA thioesterase  C101 | 3 Hydroxy 4Z decenoyl CoA + H2O => 3 Hydroxy 4Z decenic acid + Coenzyme A + H+ | cytosol | - | k141_115_51 | -
R 3 Hydroxyacid Acyl CoA Synthetase  C101 | 3 Hydroxy 4Z decenic acid + ATP + Coenzyme A => 3 Hydroxy 4Z decenoyl CoA + AMP + Diphosphate | cytosol | - | k141_95_301 | -
R  Hydroxyacyl CoANADP oxidoreductase | 3-Oxododecanoyl-CoA + H+ + Nicotinamide adenine dinucleotide phosphate - reduced <=> (R)-3-Hydroxydodecanoyl-CoA + Nicotinamide adenine dinucleotide phosphate | cytosol | - | k141_98_590 | -
R hydroxy acyl CoA thioesterase  C120 | (R)-3-Hydroxydodecanoyl-CoA + H2O => 3 Hydroxydodecanoic acid + Coenzyme A + H+ | cytosol | - | k141_115_51 | -
R 3 Hydroxyacid Acyl CoA Synthetase  C120 | 3 Hydroxydodecanoic acid + ATP + Coenzyme A => (R)-3-Hydroxydodecanoyl-CoA + AMP + Diphosphate | cytosol | - | k141_95_301 | -
R  Hydroxyacyl CoANADP oxidoreductase | 3 oxo 5Z dodedecenyl CoA + H+ + Nicotinamide adenine dinucleotide phosphate - reduced <=> (R)-Hydroxydodecanoyl-5-en-CoA + Nicotinamide adenine dinucleotide phosphate | cytosol | - | k141_98_590 | -
R hydroxy acyl CoA thioesterase  C121 | (R)-Hydroxydodecanoyl-5-en-CoA + H2O => 3 Hydroxydodecanoic 5 en acid + Coenzyme A + H+ | cytosol | - | k141_115_51 | -
R 3 Hydroxyacid Acyl CoA Synthetase  C121 | 3 Hydroxydodecanoic 5 en acid + ATP + Coenzyme A => (R)-Hydroxydodecanoyl-5-en-CoA + AMP + Diphosphate | cytosol | - | k141_95_301 | -
R  Hydroxyacyl CoANADP oxidoreductase | 3 oxo 6Z dodedecenyl CoA + H+ + Nicotinamide adenine dinucleotide phosphate - reduced <=> 3 hydroxy 6Z dodedecenyl CoA + Nicotinamide adenine dinucleotide phosphate | cytosol | - | k141_98_590 | -
R hydroxy acyl CoA thioesterase  C121d6 | 3 hydroxy 6Z dodedecenyl CoA + H2O => 3 Hydroxydodecanoic 6 en acid + Coenzyme A + H+ | cytosol | - | k141_115_51 | -
R 3 Hydroxyacid Acyl CoA Synthetase  C121d6 | 3 Hydroxydodecanoic 6 en acid + ATP + Coenzyme A => 3 hydroxy 6Z dodedecenyl CoA + AMP + Diphosphate | cytosol | - | k141_95_301 | -
3R  3 Hydroxyacyl CoANADP oxidoreductase | 3-Oxotetradecanoyl-CoA + H+ + Nicotinamide adenine dinucleotide phosphate - reduced <=> (R)-3-hydroxytetradecanoyl-coa + Nicotinamide adenine dinucleotide phosphate | cytosol | 1.1.1.36 | k141_98_590 | -
R hydroxy acyl CoA thioesterase  C140 | (R)-3-hydroxytetradecanoyl-coa + H2O => 3 Hydroxytetradecanoic acid + Coenzyme A + H+ | cytosol | - | k141_115_51 | -
R 3 Hydroxyacid Acyl CoA Synthetase  C140 | 3 Hydroxytetradecanoic acid + ATP + Coenzyme A => (R)-3-hydroxytetradecanoyl-coa + AMP + Diphosphate | cytosol | - | k141_95_301 | -
R  Hydroxyacyl CoANADP oxidoreductase | 3 oxo 5Z tetradecenyl CoA + H+ + Nicotinamide adenine dinucleotide phosphate - reduced <=> 3 hydroxy 5Z tetradecenyl CoA + Nicotinamide adenine dinucleotide phosphate | cytosol | - | k141_98_590 | -
R hydroxy acyl CoA thioesterase  C141 | 3 hydroxy 5Z tetradecenyl CoA + H2O => 3 hydroxy 5Z tetradecenic acid + Coenzyme A + H+ | cytosol | - | k141_115_51 | -
R 3 Hydroxyacid Acyl CoA Synthetase  C141 | 3 hydroxy 5Z tetradecenic acid + ATP + Coenzyme A => 3 hydroxy 5Z tetradecenyl CoA + AMP + Diphosphate | cytosol | - | k141_95_301 | -
R  Hydroxyacyl CoANADP oxidoreductase | 3 oxo 7Z tetradecenyl CoA + H+ + Nicotinamide adenine dinucleotide phosphate - reduced <=> (R)-3-hydroxy-cis-myristol-7-eoyl-CoA + Nicotinamide adenine dinucleotide phosphate | cytosol | - | k141_98_590 | -
R hydroxy acyl CoA thioesterase  C141 | (R)-3-hydroxy-cis-myristol-7-eoyl-CoA + H2O => 3 hydroxy cis myristol 7 en + Coenzyme A + H+ | cytosol | - | k141_115_51 | -
R 3 Hydroxyacid Acyl CoA Synthetase  C141 | 3 hydroxy cis myristol 7 en + ATP + Coenzyme A => (R)-3-hydroxy-cis-myristol-7-eoyl-CoA + AMP + Diphosphate | cytosol | - | k141_95_301 | -
R  Hydroxyacyl CoANADP oxidoreductase | 3 oxo 5Z 8Z tetradec dienyl CoA + H+ + Nicotinamide adenine dinucleotide phosphate - reduced <=> 3 hydroxy 5Z 8Z tetradecedienyl CoA + Nicotinamide adenine dinucleotide phosphate | cytosol | - | k141_98_590 | -
R hydroxy acyl CoA thioesterase  C142 | 3 hydroxy 5Z 8Z tetradecedienyl CoA + H2O => 3 hydroxy 5Z 8Z tetradecedienic acid + Coenzyme A + H+ | cytosol | - | k141_115_51 | -
R 3 Hydroxyacid Acyl CoA Synthetase  C142 | 3 hydroxy 5Z 8Z tetradecedienic acid + ATP + Coenzyme A => 3 hydroxy 5Z 8Z tetradecedienyl CoA + AMP + Diphosphate | cytosol | - | k141_95_301 | -
3R  3 Hydroxyacyl CoANADP oxidoreductase | 3-Oxohexanoyl-CoA + H+ + Nicotinamide adenine dinucleotide phosphate - reduced <=> (R)-Hydroxyhexanoyl-CoA + Nicotinamide adenine dinucleotide phosphate | cytosol | 1.1.1.36 | k141_98_590 | -
R hydroxy acyl CoA thioesterase  C60 | (R)-Hydroxyhexanoyl-CoA + H2O => 3 hydroxyhexanoic acid + Coenzyme A + H+ | cytosol | - | k141_115_51 | -
R 3 Hydroxyacid Acyl CoA Synthetase  C60 | 3 hydroxyhexanoic acid + ATP + Coenzyme A => (R)-Hydroxyhexanoyl-CoA + AMP + Diphosphate | cytosol | - | k141_95_301 | -
3R  3 Hydroxyacyl CoANADP oxidoreductase | 3 oxoheptanoyl CoA + H+ + Nicotinamide adenine dinucleotide phosphate - reduced <=> 3 Hydroxyheptanoyl CoA + Nicotinamide adenine dinucleotide phosphate | cytosol | - | k141_98_590 | -
R hydroxy acyl CoA thioesterase  C70 | 3 Hydroxyheptanoyl CoA + H2O => 3 hydroxyheptanoic acid + Coenzyme A + H+ | cytosol | - | k141_115_51 | -
R 3 Hydroxyacid Acyl CoA Synthetase  C70 | 3 hydroxyheptanoic acid + ATP + Coenzyme A => 3 Hydroxyheptanoyl CoA + AMP + Diphosphate | cytosol | - | k141_95_301 | -
3R  3 Hydroxyacyl CoANADP oxidoreductase | 3 Oxononanoyl CoA + H+ + Nicotinamide adenine dinucleotide phosphate - reduced <=> 3 Hydroxynonanoyl CoA + Nicotinamide adenine dinucleotide phosphate | cytosol | - | k141_98_590 | -
R hydroxy acyl CoA thioesterase  C90 | 3 Hydroxynonanoyl CoA + H2O => 3 hydroxynonanoic acid + Coenzyme A + H+ | cytosol | - | k141_115_51 | -
R 3 Hydroxyacid Acyl CoA Synthetase  C90 | 3 hydroxynonanoic acid + ATP + Coenzyme A => 3 Hydroxynonanoyl CoA + AMP + Diphosphate | cytosol | - | k141_95_301 | -
R  Hydroxyacyl CoANADP oxidoreductase | 3 Oxophenyldecanoyl CoA + H+ + Nicotinamide adenine dinucleotide phosphate - reduced <=> 3 Hydroxyphenyldecanoyl CoA + Nicotinamide adenine dinucleotide phosphate | cytosol | - | k141_98_590 | -
R hydroxy phenyl acyl CoA thioesterase  Phenyl C100 | 3 Hydroxyphenyldecanoyl CoA + H2O => 3 Hydroxy 10 phenyldecanoic acid + Coenzyme A + H+ | cytosol | - | k141_115_51 | -
R 3 Hydroxyacid Acyl CoA Synthetase  Phenyl C100 | 3 Hydroxy 10 phenyldecanoic acid + ATP + Coenzyme A => 3 Hydroxyphenyldecanoyl CoA + AMP + Diphosphate | cytosol | - | k141_95_301 | -
R  Hydroxyacyl CoANADP oxidoreductase | 3 Oxophenylbutanoyl CoA + H+ + Nicotinamide adenine dinucleotide phosphate - reduced <=> 3 Hydroxyphenylbutanoyl CoA + Nicotinamide adenine dinucleotide phosphate | cytosol | - | k141_98_590 | -
R hydroxy phenyl acyl CoA thioesterase  Phenyl C40 | 3 Hydroxyphenylbutanoyl CoA + H2O => 3 Hydroxyphenylbutanoic acid + Coenzyme A + H+ | cytosol | - | k141_115_51 | -
R 3 Hydroxyacid Acyl CoA Synthetase  Phenyl C40 | 3 Hydroxyphenylbutanoic acid + ATP + Coenzyme A => 3 Hydroxyphenylbutanoyl CoA + AMP + Diphosphate | cytosol | - | k141_95_301 | -
R  Hydroxyacyl CoANADP oxidoreductase | 3 Oxophenylpentanoyl CoA + H+ + Nicotinamide adenine dinucleotide phosphate - reduced <=> 3 Hydroxyphenylpentanoyl CoA + Nicotinamide adenine dinucleotide phosphate | cytosol | - | k141_98_590 | -
R hydroxy phenyl acyl CoA thioesterase  Phenyl C50 | 3 Hydroxyphenylpentanoyl CoA + H2O => 3 Hydroxy 5 phenylpentanoic acic + Coenzyme A + H+ | cytosol | - | k141_115_51 | -
R 3 Hydroxyacid Acyl CoA Synthetase  Phenyl C50 | 3 Hydroxy 5 phenylpentanoic acic + ATP + Coenzyme A => 3 Hydroxyphenylpentanoyl CoA + AMP + Diphosphate | cytosol | - | k141_95_301 | -
R  Hydroxyacyl CoANADP oxidoreductase | 3 Oxophenylhexanoyl CoA + H+ + Nicotinamide adenine dinucleotide phosphate - reduced <=> 3 Hydroxyphenylhexanoyl CoA + Nicotinamide adenine dinucleotide phosphate | cytosol | - | k141_98_590 | -
R hydroxy phenyl acyl CoA thioesterase  Phenyl C60 | 3 Hydroxyphenylhexanoyl CoA + H2O => 3 Hydroxy 6 phenylhexanoic acid + Coenzyme A + H+ | cytosol | - | k141_115_51 | -
R 3 Hydroxyacid Acyl CoA Synthetase  Phenyl C60 | 3 Hydroxy 6 phenylhexanoic acid + ATP + Coenzyme A => 3 Hydroxyphenylhexanoyl CoA + AMP + Diphosphate | cytosol | - | k141_95_301 | -
R  Hydroxyacyl CoANADP oxidoreductase | 3 Oxophenylheptanoyl CoA + H+ + Nicotinamide adenine dinucleotide phosphate - reduced <=> 3 Hydroxyphenylheptanoyl CoA + Nicotinamide adenine dinucleotide phosphate | cytosol | - | k141_98_590 | -
R hydroxy phenyl acyl CoA thioesterase  Phenyl C70 | 3 Hydroxyphenylheptanoyl CoA + H2O => 3 Hydroxy 7 phenylheptanoic acid + Coenzyme A + H+ | cytosol | - | k141_115_51 | -
R 3 Hydroxyacid Acyl CoA Synthetase  Phenyl C70 | 3 Hydroxy 7 phenylheptanoic acid + ATP + Coenzyme A => 3 Hydroxyphenylheptanoyl CoA + AMP + Diphosphate | cytosol | - | k141_95_301 | -
R  Hydroxyacyl CoANADP oxidoreductase | 3 Oxophenyloctanoyl CoA + H+ + Nicotinamide adenine dinucleotide phosphate - reduced <=> 3 Hydroxyphenyloctanoyl CoA + Nicotinamide adenine dinucleotide phosphate | cytosol | - | k141_98_590 | -
R hydroxy phenyl acyl CoA thioesterase  Phenyl C80 | 3 Hydroxyphenyloctanoyl CoA + H2O => 3 Hydroxy 8 phenyloctanoic acid + Coenzyme A + H+ | cytosol | - | k141_115_51 | -
R 3 Hydroxyacid Acyl CoA Synthetase  Phenyl C80 | 3 Hydroxy 8 phenyloctanoic acid + ATP + Coenzyme A => 3 Hydroxyphenyloctanoyl CoA + AMP + Diphosphate | cytosol | - | k141_95_301 | -
R  Hydroxyacyl CoANADP oxidoreductase | 3 Oxophenylnonanoyl CoA + H+ + Nicotinamide adenine dinucleotide phosphate - reduced <=> 3 Hydroxyphenylnonanoyl CoA + Nicotinamide adenine dinucleotide phosphate | cytosol | - | k141_98_590 | -
R hydroxy phenyl acyl CoA thioesterase  Phenyl C90 | 3 Hydroxyphenylnonanoyl CoA + H2O => 3 Hydroxy 9 phenylnonanoic acid + Coenzyme A + H+ | cytosol | - | k141_115_51 | -
R 3 Hydroxyacid Acyl CoA Synthetase  Phenyl C90 | 3 Hydroxy 9 phenylnonanoic acid + ATP + Coenzyme A => 3 Hydroxyphenylnonanoyl CoA + AMP + Diphosphate | cytosol | - | k141_95_301 | -
R  Hydroxyacyl CoANADP oxidoreductase | 3 Oxo 6 acetylthiohexanoyl CoA + H+ + Nicotinamide adenine dinucleotide phosphate - reduced <=> 3 Hydroxy 6 acetylthiohexanoyl CoA + Nicotinamide adenine dinucleotide phosphate | cytosol | - | k141_98_590 | -
R hydroxy acetylthio acyl CoA thioesterase  Acetylthio C60 | 3 Hydroxy 6 acetylthiohexanoyl CoA + H2O => 3 Hydroxy 6acetylthiohexanoic acid + Coenzyme A + H+ | cytosol | - | k141_115_51 | -
R 3 Hydroxyacid Acyl CoA Synthetase  Acetylthio C60 | 3 Hydroxy 6acetylthiohexanoic acid + ATP + Coenzyme A => 3 Hydroxy 6 acetylthiohexanoyl CoA + AMP + Diphosphate | cytosol | - | k141_95_301 | -
R 3 Hydroxyacid Acyl CoA Synthetase  C160 | 3 Hydroxyhexadecanoic acid + ATP + Coenzyme A => 3 Hydroxyhexadecanoyl CoA + AMP + Diphosphate | cytosol | - | k141_95_301 | -
R hydroxy acyl CoA thioesterase  C160 | 3 Hydroxyhexadecanoyl CoA + H2O => 3 Hydroxyhexadecanoic acid + Coenzyme A + H+ | cytosol | - | k141_115_51 | -
R 3 Hydroxyacid Acyl CoA Synthetase  C50 | 3 Hydroxypentanoic acid + ATP + Coenzyme A => 3 Hydroxpypentoyl CoA + AMP + Diphosphate | cytosol | - | k141_95_301 | -
R hydroxy acyl CoA thioesterase  C50 | 3 Hydroxpypentoyl CoA + H2O => 3 Hydroxypentanoic acid + Coenzyme A + H+ | cytosol | - | k141_115_51 | -
R 3 Hydroxyacid Acyl CoA Synthetase  Acetylthio C40 | 3 Hydroxy 4 acetylthiobutanoic acid + ATP + Coenzyme A => 3 Hydroxy 4 acetylthiobutanyl CoA + AMP + Diphosphate | cytosol | - | k141_95_301 | -
R hydroxy acetylthio acyl CoA thioesterase  Acetylthio C40 | 3 Hydroxy 4 acetylthiobutanyl CoA + H2O => 3 Hydroxy 4 acetylthiobutanoic acid + Coenzyme A + H+ | cytosol | - | k141_115_51 | -

Subsystem: PHAs Metabolism